Path2Models BMID000000141137: Cyanoamino acid metabolism
Organism: Thermodesulfovibrio yellowstonii (strain ATCC 51303 / DSM 11347 / YP87)
8 reactions and 3 genes.
The model assigns no subsystems; reactions are grouped by the KEGG pathway of their KEGG reaction, so a group may be only a fragment of its pathway. Arrows are two-way because the pipeline did not curate directions.

1. 5,10-Methylenetetrahydrofolate:glycine hydroxymethyltransferase, EC 2.1.2.1
   (6R)-5,10-methylenetetrahydrofolate + H2O + glycine <-> L-serine + (6S)-5,6,7,8-tetrahydrofolate  (intracellular)
   Genes: THEYE_RS06850

2. RXN-5341.c, EC 3.2.1.21
   H2O + linamarin <-> beta-D-glucose + 2-hydroxy-2-methylpropanenitrile  (intracellular)
   Genes: THEYE_RS08840

3. RXN-9674.c, EC 3.2.1.21
   beta-D-glucose + (2R)-2-hydroxy-2-methylbutanenitrile <-> lotaustralin + H2O  (intracellular)
   Genes: THEYE_RS08840

4. RXN-9588.c, EC 3.2.1.-, 3.2.1.21
   H2O + dhurrin <-> beta-D-glucose + (S)-4-hydroxymandelonitrile  (intracellular)
   Genes: THEYE_RS08840

5. amygdalin beta-glucosidase, EC 3.2.1.117, 3.2.1.21
   H2O + (R)-amygdalin <-> (R)-prunasin + D-glucopyranose  (intracellular)
   Genes: THEYE_RS08840

6. (R)-Prunasin beta-D-glucohydrolase, EC 3.2.1.118, 3.2.1.21
   H2O + (R)-prunasin <-> mandelonitrile + D-glucopyranose  (intracellular)
   Genes: THEYE_RS08840

7. L-aspartate:ammonia ligase (AMP-forming), EC 6.3.1.1, 6.3.5.4
   H(+) + diphosphate(3-) + AMP + L-asparagine zwitterion <-> NH4(+) + ATP + L-aspartate(1-)  (intracellular)
   Genes: asnB

8. L-Asparagine amidohydrolase, EC 3.5.1.1, 3.5.1.38, 3.5.5.4
   NH4(+) + L-aspartate(1-) <-> L-asparagine zwitterion + H2O  (intracellular)
   Genes: asnB

Genes: THEYE_RS06850, THEYE_RS08840, asnB